sulfolactate degradation I in Streptomyces coelicolor A3(2)
Subsystem of scoGEM, a genome-scale metabolic model of Streptomyces coelicolor A3(2). It holds 1 reaction and 4 genes.
The model file names no subsystems; reactions are grouped by the subsystem or pathway that their identifiers have in BiGG, VMH, KEGG or MetaCyc, so a group may be only a fragment of its pathway.

reaction | equation | compartment | EC | gene rule | PMID
SLD: S-sulfolactate dehydrogenase | Nicotinamide adenine dinucleotide + (2S)-3-sulfolactate <-> 3-sulfopyruvate + H+ + Nicotinamide adenine dinucleotide - reduced | cytoplasm | 1.1.1.310 | SCO0348 or SCO0663 or SCO2696 or SCO3478 | -